One subsystem of Model Exported from COBRA Toolbox (sybirg/S12_gem), a genome-scale metabolic model of an organism or community that the file does not name: 3 reactions and 4 genes.

1. alcohol dehydrogenase;ethanol dehydrogenase;NAD-dependent alcohol dehydrogenase;ethanol:NAD+ oxidoreductase
   ethanol + NAD+ <-> acetaldehyde + NADH + H+  (unknownCompartment1)
   Genes: RPPX_RS25790

2. acetyl-coA synthetase;acetate:CoA ligase (AMP-forming);acetyl CoA synthetase;acetyl-CoA synthetase (AMP-forming)
   acetate + ATP + CoA -> acetyl-CoA + AMP + diphosphate  (unknownCompartment1)
   Genes: RPPX_RS02325 or RPPX_RS13500

3. malate synthase;malate synthase G;Malate synthase G GlcB;malate synthase A
   acetyl-CoA + glyoxylate + H2O -> CoA + (S)-malate + H+  (unknownCompartment1)
   Genes: RPPX_RS07485

Genes: RPPX_RS25790, RPPX_RS02325, RPPX_RS13500, RPPX_RS07485

Subsystem: chitin degradation to ethanol